One subsystem of Model Exported from COBRA Toolbox (emilpaulitz/PCM), a genome-scale metabolic model of an organism or community that the file does not name: 3 reactions and 1 gene.

- H2O, water + Adenosylhomocysteine → Homocysteine + Adenosine in the chloroplast. S-adenosyl-L-homocysteine hydrolase (EC 3.13.2.1), no gene assigned. Evidence and GPR from Uniprot or BRENDA
- Homocysteine + 5-Methyltetrahydropteroyltri-L-glutamate → L-Methionine + Tetrahydropteroyltri-L-glutamate in the chloroplast. 5-Methyltetrahydropteroyltri-L-glutamate:L-homocysteine S-methyltransferase (EC 2.1.1.14), encoded by ATws_4_5G28360.
- H2O, water + Adenosine 5-triphosphate + L-Methionine → Orthophosphate + Diphosphate, Pyrophosphate + S-Adenosylmethionine in the chloroplast. ATP:L-methionine S-adenosyltransferase (EC 2.5.1.6), no gene assigned. Evidence and GPR from Uniprot or BRENDA

Subsystem: MetaCyc:S-adenosyl-L-methionine salvage II